One subsystem of ecoli_k12 (kshitijtandon/fisabio-gapseq-workshop), a genome-scale metabolic model of an organism or community that the file does not name: 4 reactions and 2 genes.

1. L-Leucine:2-oxoglutarate aminotransferase, EC 2.6.1.42
   2-Oxoglutarate + L-Leucine ⇌ L-Glutamate + 4MOP  (cytosol)
   Genes: YP_026247.1
   KEGG R01090; MetaNetX MNXR96229

2. L-Valine:2-oxoglutarate aminotransferase, EC 2.6.1.42
   2-Oxoglutarate + L-Valine ⇌ L-Glutamate + 3-Methyl-2-oxobutanoate  (cytosol)
   Genes: YP_026247.1
   KEGG R01214; MetaNetX MNXR96230

3. L-Isoleucine:2-oxoglutarate aminotransferase, EC 2.6.1.42
   2-Oxoglutarate + L-Isoleucine ⇌ L-Glutamate + 3MOP  (cytosol)
   Genes: YP_026247.1
   KEGG R02199; MetaNetX MNXR96228

4. L-Valine:pyruvate aminotransferase, EC 2.6.1.66
   Pyruvate + L-Valine ⇌ L-Alanine + 3-Methyl-2-oxobutanoate  (cytosol)
   Genes: YP_026231.1
   KEGG R01215; MetaNetX MNXR105217

Subsystem: L-alanine biosynthesis I